One subsystem of Alcanivorax-pacificus (paromita98/RECONSTRUCTION-OF-GENOME-SCALE-METABOLIC-MODEL), a genome-scale metabolic model of Isoalcanivorax pacificus: 22 reactions.

1. 3beta-Hydroxyandrost-5-en-17-one:NAD+ 3-oxidoreductase/delta5-delta-4 isomerase, EC 5.3.3.1
   NAD + DHA <=> H+ + NADH + Androstenedione  (cytosol)

2. 3beta-Hydroxyandrost-5-en-17-one:NADP+ 3-oxidoreductase, EC 5.3.3.1
   NADP + DHA <=> H+ + NADPH + Androstenedione  (cytosol)

3. Pregnenolone:NAD+ 3-oxidoreductase, EC 5.3.3.1
   NAD + Pregnenolone <=> H+ + NADH + Progesterone  (cytosol)

4. 5alpha-pregnane-3,20-dione:NADP+ 5-oxidoreductase, EC 1.3.1.22, 1.3.1.4, 1.3.1.30
   H+ + NADPH + Progesterone => NADP + 5alpha-Pregnane-3,20-dione  (cytosol)

5. Pregnenolone:NADP+ 3-oxidoreductase, EC 5.3.3.1
   NADP + Pregnenolone <=> H+ + NADPH + Progesterone  (cytosol)

6. Testosterone delta5-delat4-isomerase, EC 5.3.3.1
   H+ + NADH + Testosterone <=> NAD + Androstenediol  (cytosol)

7. Testosterone delta5-delat4-isomerase, EC 5.3.3.1
   H+ + NADPH + Testosterone <=> NADP + Androstenediol  (cytosol)

8. 5alpha-cholestan-3-one:NADP+ delta4-oxidoreductase, EC 1.3.1.22, 1.3.1.4, 1.3.1.30
   H+ + NADPH + Cholestenone => NADP + 5alpha-Cholestan-3-one  (cytosol)

9. 3-Oxo-delta5-steroid delta5-delat4-isomerase, EC 5.3.3.1
   3-Oxo-delta5-steroid <=> 3-Oxo-delta4-steroid  (cytosol)

10. Cortisol delta5-delat4-isomerase, EC 5.3.3.1
   H+ + NADH + Cortisol <=> NAD + 11beta,17alpha,21-Trihydroxypregnenolone  (cytosol)

11. Cortisol delta5-delat4-isomerase, EC 5.3.3.1
   H+ + NADPH + Cortisol <=> NADP + 11beta,17alpha,21-Trihydroxypregnenolone  (cytosol)

12. 4,5alpha-dihydrocortisone:NADP+ delta4-oxidoreductase, EC 1.3.1.22, 1.3.1.4, 1.3.1.30
   H+ + NADPH + Cortisone => NADP + 4,5alpha-Dihydrocortisone  (cytosol)

13. 17alpha-Hydroxypregnenolone:NAD+ 3-oxidoreductase, EC 5.3.3.1
   NAD + 17alpha-Hydroxypregnenolone <=> H+ + NADH + 17alpha-Hydroxyprogesterone  (cytosol)

14. 17alpha-Hydroxypregnenolone:NADP+ 3-oxidoreductase, EC 5.3.3.1
   NADP + 17alpha-Hydroxypregnenolone <=> H+ + NADPH + 17alpha-Hydroxyprogesterone  (cytosol)

15. 21-Hydroxypregnenolone:NAD+ 3-oxidoreductase, EC 5.3.3.1
   NAD + 21-Hydroxypregnenolone <=> H+ + NADH + DOC  (cytosol)

16. 21-Hydroxypregnenolone:NADP+ 3-oxidoreductase, EC 5.3.3.1
   NADP + 21-Hydroxypregnenolone <=> H+ + NADPH + DOC  (cytosol)

17. 5alpha-Dihydrodeoxycorticosterone:NADP+ 5-oxidoreductase, EC 1.3.1.22, 1.3.1.4, 1.3.1.30
   H+ + NADPH + DOC => NADP + Allopregnane-21-ol-3,20-dione  (cytosol)

18. 16alpha-Hydroxyandrost-4-ene-3,17-dione delta5-delat4-isomerase, EC 5.3.3.1
   H+ + NADH + 4-Androsten-16alpha-ol-3,17-dione <=> NAD + 16alpha-Hydroxydehydroepiandrosterone  (cytosol)

19. 16alpha-Hydroxyandrost-4-ene-3,17-dione delta5-delat4-isomerase, EC 5.3.3.1
   H+ + NADPH + 4-Androsten-16alpha-ol-3,17-dione <=> NADP + 16alpha-Hydroxydehydroepiandrosterone  (cytosol)

20. 11-Deoxycortisol delta5-delat4-isomerase, EC 5.3.3.1
   H+ + NADH + Cortodoxone <=> NAD + 17alpha,21-Dihydroxypregnenolone  (cytosol)

21. 11-Deoxycortisol delta5-delat4-isomerase, EC 5.3.3.1
   H+ + NADPH + Cortodoxone <=> NADP + 17alpha,21-Dihydroxypregnenolone  (cytosol)

22. Delta5-3-ketosteroid isomerase, EC 5.3.3.1
   Campesterol <=> Campest-4-en-3beta-ol  (cytosol)

Subsystem: 11-oxyandrogens biosynthesis